Fatty acid biosynthesis in an organism or community that the file does not name
Subsystem of FNED7-bin-7_model_KBase_model (celawson87/reverseEcology), a genome-scale metabolic model of an organism or community that the file does not name. It holds 16 reactions and 5 genes.
The model file names no subsystems; reactions are grouped by the subsystem or pathway that their identifiers have in BiGG, VMH, KEGG or MetaCyc, so a group may be only a fragment of its pathway.

- NADH + 2 H+ + (2E)-Dodecenoyl-[acp] => NAD + Dodecanoyl-ACP in the cytosol_0. Dodecanoyl acyl carrier protein malonyl CoA C acyltransferasedecarboxylating oxoacyl and enoyl reducing (EC 1.3.1.9, 2.3.1.86), encoded by FNED7-bin-7.genome.CDS.557.
- NADH + 2 H+ + (2E)-Decenoyl-[acp] => NAD + Decanoyl-ACP in the cytosol_0. Decanoyl acyl carrier protein malonyl CoA C acyltransferasedecarboxylating oxoacyl and enoyl reducing (EC 1.3.1.9, 2.3.1.86), encoded by FNED7-bin-7.genome.CDS.557.
- NADP + R-3-hydroxypalmitoyl-acyl-carrierprotein- <=> NADPH + 3-oxohexadecanoyl-acp in the cytosol_0. (3R)-3-Hydroxypalmitoyl-[acyl-carrier-protein]:NADP+ oxidoreductase (EC 1.1.1.100, 2.3.1.85, 2.3.1.86), encoded by FNED7-bin-7.genome.CDS.744 or FNED7-bin-7.genome.CDS.672 or FNED7-bin-7.genome.CDS.558.
- NADP + D-3-Hydroxydodecanoyl-[acp] <=> NADPH + 3-oxododecanoyl-acp in the cytosol_0. (3R)-3-Hydroxydodecanoyl-[acyl-carrier-protein]:NADP+ oxidoreductase (EC 1.1.1.100, 2.3.1.85, 2.3.1.86), encoded by FNED7-bin-7.genome.CDS.558 or FNED7-bin-7.genome.CDS.672 or FNED7-bin-7.genome.CDS.744.
- NADH + 2 H+ + But-2-enoyl-[acyl-carrier protein] => NAD + Butyryl-ACP in the cytosol_0. Butyryl acyl carrier protein malonyl CoA C acyltransferasedecarboxylating oxoacyl and enoyl reducing (EC 1.3.1.9, 2.3.1.86), encoded by FNED7-bin-7.genome.CDS.557.
- NADP + (R)-3-Hydroxydecanoyl-[acyl-carrier protein] <=> NADPH + H+ + 3-oxodecanoyl-acp in the cytosol_0. (3R)-3-Hydroxydecanoyl-[acyl-carrier-protein]:NADP+ oxidoreductase (EC 1.1.1.100, 2.3.1.85, 2.3.1.86), encoded by FNED7-bin-7.genome.CDS.744 or FNED7-bin-7.genome.CDS.672 or FNED7-bin-7.genome.CDS.558.
- NADP + D-3-Hydroxyhexanoyl-[acp] <=> NADPH + 3-Oxohexanoyl-[acp] in the cytosol_0. (3R)-3-Hydroxyhexanoyl-[acyl-carrier-protein]:NADP+ oxidoreductase (EC 1.1.1.100, 2.3.1.85, 2.3.1.86), encoded by FNED7-bin-7.genome.CDS.672 or FNED7-bin-7.genome.CDS.558 or FNED7-bin-7.genome.CDS.744.
- NADH + H+ + (2E)-Octadecenoyl-[acp] <=> NAD + Stearoyl-[acyl-carrier protein] in the cytosol_0. rxn07579 (EC 1.3.1.-, 1.3.1.9), encoded by FNED7-bin-7.genome.CDS.557.
- NADH + H+ + (2E)-Octenoyl-[acp] => NAD + Octanoyl-ACP in the cytosol_0. Octanoyl acyl carrier protein malonyl CoA C acyltransferasedecarboxylating oxoacyl and enoyl reducing (EC 1.3.1.9, 2.3.1.86), encoded by FNED7-bin-7.genome.CDS.557.
- NADP + (R)-3-Hydroxybutanoyl-[acyl-carrier protein] <=> NADPH + Acetoacetyl-ACP in the cytosol_0. (3R)-3-Hydroxybutanoyl-[acyl-carrier protein]:NADP+ oxidoreductase (EC 1.1.1.100, 2.3.1.85, 2.3.1.86), encoded by FNED7-bin-7.genome.CDS.558 or FNED7-bin-7.genome.CDS.672 or FNED7-bin-7.genome.CDS.744.
- ATP + CoA + Palmitate => PPi + AMP + H+ + Palmitoyl-CoA in the cytosol_0. Palmitate:CoA ligase (AMP-forming) (EC 6.2.1.3), encoded by FNED7-bin-7.genome.CDS.812.
- NADP + HMA <=> NADPH + 3-oxotetradecanoyl-acp in the cytosol_0. 3R 3 Hydroxytetradecanoyl acyl carrier protein NADP oxidoreductase (EC 1.1.1.100, 2.3.1.85, 2.3.1.86), encoded by FNED7-bin-7.genome.CDS.744 or FNED7-bin-7.genome.CDS.672 or FNED7-bin-7.genome.CDS.558.
- NADP + (R)-3-Hydroxyoctanoyl-[acyl-carrier protein] <=> NADPH + H+ + 3-oxooctanoyl-acp in the cytosol_0. (3R)-3-Hydroxyoctanoyl-[acyl-carrier-protein]:NADP+ oxidoreductase (EC 1.1.1.100, 2.3.1.85, 2.3.1.86), encoded by FNED7-bin-7.genome.CDS.558 or FNED7-bin-7.genome.CDS.672 or FNED7-bin-7.genome.CDS.744.
- NADH + H+ + (2E)-Hexadecenoyl-[acp] => NAD + hexadecanoyl-acp in the cytosol_0. Hexadecanoyl acyl carrier protein malonyl CoA C acyltransferasedecarboxylating oxoacyl and enoyl reducing (EC 1.3.1.9, 2.3.1.86), encoded by FNED7-bin-7.genome.CDS.557.
- NADH + 2 H+ + (2E)-Tetradecenoyl-[acp] => NAD + Myristoyl-ACP in the cytosol_0. Tetradecanoyl acyl carrier protein malonyl CoA C acyltransferasedecarboxylating oxoacyl and enoyl reducing (EC 1.3.1.9, 2.3.1.86), encoded by FNED7-bin-7.genome.CDS.557.
- NADH + H+ + (2E)-Hexenoyl-[acp] => NAD + Hexanoyl-ACP in the cytosol_0. Hexanoyl acyl carrier protein malonyl CoA C acyltransferasedecarboxylating oxoacyl and enoyl reducing (EC 1.3.1.9, 2.3.1.86), encoded by FNED7-bin-7.genome.CDS.557.